One subsystem of 1496.32061.PATRIC.KEGGprot.bhi (csbl/cdifficile_diet_interactions), a genome-scale metabolic model of an organism or community that the file does not name: 4 reactions and 5 genes.
The model file names no subsystems; reactions are grouped by the subsystem or pathway that their identifiers have in BiGG, VMH, KEGG or MetaCyc, so a group may be only a fragment of its pathway.
The model names genes by KEGG entries, such as hht:F506_08165. These are probably homologs, not this organism's own genes.

- D-Glutamine + H2O -> NH3 + D-Glutamate in the cytosol. D-Glutamine amidohydrolase (EC 3.5.1.2, 3.5.1.35, 3.5.1.38), encoded by hht:F506_08165 or cdf:CD630_05580.
- L-Glutamate <-> D-Glutamate in the cytosol. Glutamate Racemase (EC 5.1.1.3), encoded by cdf:CD630_35620.
- UDP-N-acetylmuramoyl-L-alanine + ATP + D-Glutamate -> UDP-N-acetylmuramoyl-L-alanyl-D-glutamate + ADP + Phosphate + H+ in the cytosol. UDP-N-acetylmuramoyl-L-alanine:D-glutamate ligase(ADP-forming) (EC 6.3.2.9), encoded by cdc:CD196_2494.
- ATP + L-Alanine + UDP-MurNAc -> UDP-N-acetylmuramoyl-L-alanine + ADP + Phosphate + H+ in the cytosol. UDP-N-acetylmuramate:L-alanine ligase (ADP-forming) (EC 6.3.2.8), encoded by cdf:CD630_35180.

Genes: hht:F506_08165, cdf:CD630_05580, cdf:CD630_35620, cdf:CD630_35180, cdc:CD196_2494

Subsystem: D-Glutamine and D-glutamate metabolism